# Selenocompound metabolism - Streptococcus thermophilus ASCC 1275
KEGG pathway sthe00450
Organism: Streptococcus thermophilus ASCC 1275 (Prokaryotes > Bacteria > Bacilli > Streptococcus)
Derived from the reference map by orthology, which does not show that the pathway is active here.
Only part of this genome's gene assignments is listed here.
Class: Metabolism > Metabolism of other amino acids

Reactions:
L-Selenocysteine => L-Alanine + Hydrogen selenide. L-Selenocysteine + Reduced acceptor <=> Hydrogen selenide + L-Alanine + Acceptor (R03599, EC 4.4.1.16). Catalysed by cysteine desulfurase / selenocysteine lyase: T303_02085.
L-Selenocysteine => L-Selenocystathionine. O-Phosphorylhomoserine + L-Selenocysteine <=> L-Selenocystathionine + Orthophosphate (R04944, EC 2.5.1.48). Catalysed by cystathionine gamma-synthase: T303_02895.
L-Selenocystathionine => Selenohomocysteine. L-Selenocystathionine + H2O <=> Selenohomocysteine + Ammonia + Pyruvate (R04941, EC 4.4.1.13). Catalysed by cysteine-S-conjugate beta-lyase: T303_05425; cysteine-S-conjugate beta-lyase: T303_02900.
Selenohomocysteine => L-Selenomethionine. Selenohomocysteine + 5-Methyltetrahydropteroyltri-L-glutamate <=> L-Selenomethionine + Tetrahydropteroyltri-L-glutamate (R09365, EC 2.1.1.14). Catalysed by 5-methyltetrahydropteroyltriglutamate--homocysteine methyltransferase: T303_05130.
L-Selenomethionine => Selenomethionyl-tRNA(Met). ATP + L-Selenomethionine + tRNA(Met) <=> AMP + Diphosphate + Selenomethionyl-tRNA(Met) (R04773, EC 6.1.1.10). Catalysed by methionyl-tRNA synthetase: T303_03350.
L-Selenocysteine => L-Selenocystathionine. O-Succinyl-L-homoserine + L-Selenocysteine <=> L-Selenocystathionine + Succinate (R04946, EC 2.5.1.48). Catalysed by cystathionine gamma-synthase: T303_02895.
Selenite => Hydrogen selenide. Hydrogen selenide + 3 NADP+ + 3 H2O <=> Selenite + 3 NADPH + 5 H+ (R03596, EC 1.8.1.9). Catalysed by thioredoxin reductase (NADPH): T303_09085.
Methylselenic acid => Methaneselenol. 2 NADPH + 2 H+ + Methylselenic acid <=> 2 NADP+ + 2 H2O + Methaneselenol (R09372, EC 1.8.1.9). Catalysed by thioredoxin reductase (NADPH): T303_09085.
